rosmarinic acid biosynthesis I in Blautia producta
Subsystem of YL58 (AGStecher/OMM12-Resource), a genome-scale metabolic model of Blautia producta. It holds 13 reactions and 6 genes.

reaction | equation | compartment | EC | gene rule | PMID
L-Tryptophan:2-oxoglutarate aminotransferase | 2-Oxoglutarate + L-Tryptophan <-> L-Glutamate + Indolepyruvate | cytosol | 2.6.1.1, 2.6.1.57, 2.6.1.27 | QQQ92726_1 | -
5-Hydroxy-L-tryptophan:2-oxoglutarate aminotransferase | 2-Oxoglutarate + 5-Hydroxy-L-tryptophan <-> L-Glutamate + 5-Hydroxyindolepyruvate | cytosol | 2.6.1.1, 2.6.1.57, 2.6.1.27 | QQQ92726_1 | -
L-phenylalanine ammonia-lyase (trans-cinnamate-forming) | L-Phenylalanine -> NH3 + (E)-Cinnamate | cytosol | 4.3.1.23, 4.3.1.25 | QQQ91793_1 or QQQ92177_1 or QQQ93708_1 | -
trans-Cinnamate:CoA ligase (AMP-forming) | ATP + CoA + (E)-Cinnamate -> PPi + H+ + AMP + Cinnamoyl-CoA | cytosol | 6.2.1.12 | QQQ94150_1 | -
Phenyllactate:NAD+ oxidoreductase | NAD + PLCT <-> H+ + NADH + Phenylpyruvate | cytosol | 1.1.1.110, 1.1.1.222 | QQQ92625_1 | -
Phenyllactate:NADP+ oxidoreductase | NADP + PLCT <-> H+ + NADPH + Phenylpyruvate | cytosol | 1.1.1.110, 1.1.1.222 | QQQ92625_1 | -
4-Coumarate:CoA ligase (AMP-forming) | ATP + CoA + 4-Coumarate -> PPi + H+ + AMP + 4-Coumaroyl-CoA | cytosol | 6.2.1.12 | QQQ94150_1 | -
Caffeate:CoA ligase (AMP-forming) | ATP + CoA + Caffeate -> PPi + H+ + AMP + Caffeoyl-CoA | cytosol | 6.2.1.12 | QQQ94150_1 | -
Ferulate:CoA ligase (AMP-forming) | ATP + CoA + Ferulate -> PPi + H+ + AMP + Feruloyl-CoA | cytosol | 6.2.1.34 | QQQ94150_1 | -
Sinapate:CoA ligase (AMP-forming) | ATP + CoA + Sinapate -> PPi + H+ + AMP + Sinapoyl-CoA | cytosol | 6.2.1.12 | QQQ94150_1 | -
4-hydroxyphenyllactate:NAD+ oxidoreductase | NAD + HPL <-> H+ + NADH + p-hydroxyphenylpyruvate | cytosol | 1.1.1.110, 1.1.1.222 | QQQ92625_1 | -
4-Hydroxyphenyllactate:NADP+ oxidoreductase | NADP + HPL <-> H+ + NADPH + p-hydroxyphenylpyruvate | cytosol | 1.1.1.110, 1.1.1.222 | QQQ92625_1 | -
4-coumarate:CoA ligase (AMP-forming) | ATP + CoA + 5-Hydroxyferulate -> PPi + AMP + 5-Hydroxyferuloyl-CoA | cytosol | 6.2.1.12 | QQQ94150_1 | -